Galactose metabolism in Escherichia coli STEC 7v
Subsystem of AGORA2 Escherichia coli STEC 7v, a genome-scale metabolic model of Escherichia coli STEC 7v, version 2.01. It holds 11 reactions and 13 genes.

- D-Galactonate => 2-Dehydro-3-deoxy-D-galactonate + H2O in the cytosol. galactonate dehydratase (EC 4.2.1.6), encoded by ECSTEC7V_RS21880. MetaNetX MNXR2500.
- 2-Dehydro-3-deoxy-D-galactonate + ATP => 2-Dehydro-3-deoxy-D-galactonate 6-phosphate + ADP + H+ in the cytosol. 2-dehydro-3-deoxygalactonokinase (EC 2.7.1.58), encoded by ECSTEC7V_RS21890 or ECSTEC7V_RS22695. MetaNetX MNXR33792.
- 2-Dehydro-3-deoxy-D-galactonate 6-phosphate <=> Glyceraldehyde 3-phosphate + Pyruvate in the cytosol. 2-dehydro-3-deoxy-6-phosphogalactonate aldolase (EC 4.1.2.21), encoded by ECSTEC7V_RS22690 or ECSTEC7V_RS21885. MetaNetX MNXR55208.
- D-Tagatose 1,6-biphosphate <=> Dihydroxyacetone phosphate + Glyceraldehyde 3-phosphate in the cytosol. Tagatose-bisphosphate aldolase (EC 4.1.2.40), encoded by ECSTEC7V_RS18915. MetaNetX MNXR51075.
- Galactitol 1-phosphate + NAD+ <=> H+ + NADH + D-Tagatose 6-phosphate in the cytosol. Galactitol-1-phosphate dehydrogenase (EC 1.1.1.251), encoded by ECSTEC7V_RS12480. MetaNetX MNXR2713.
- H2O + Lactose => D-Galactose + D-glucose in the cytosol. b-galactosidase (EC 3.2.1.23), encoded by ECSTEC7V_RS02170. MetaNetX MNXR93705.
- ATP + D-Galactose => ADP + D-galactopyranose 1-phosphate + H+ in the cytosol. Galactokinase (EC 2.7.1.6), encoded by ECSTEC7V_RS04590. MetaNetX MNXR32659.
- D-galactopyranose 1-phosphate + H+ + UTP <=> Diphosphate + UDP-D-galactose(2-) in the cytosol. Galactose-1-Phosphate Uridylyltransferase (EC 2.7.7.10, 2.7.7.64), encoded by ECSTEC7V_RS04595. Rhea 14212; KEGG R00502; MetaNetX MNXR100014.
- UDPglucose <=> UDP-D-galactose(2-) in the cytosol. UDPglucose 4-Epimerase (EC 5.1.3.2), encoded by ECSTEC7V_RS04600. KEGG R00291; MetaNetX MNXR105057.
- D-galactopyranose 1-phosphate + UDPglucose <=> D-Glucose 1-phosphate + UDP-D-galactose(2-) in the cytosol. UDPglucose-Hexose-1-Phosphate Uridylyltransferase (EC 2.7.7.12), no gene assigned. KEGG R00955; MetaNetX MNXR105090.
- D-Glucose 1-phosphate + H+ + UTP <=> Diphosphate + UDPglucose in the cytosol. UTP-Glucose-1-Phosphate Uridylyltransferase (EC 2.7.7.9), encoded by ECSTEC7V_RS06925 or ECSTEC7V_RS12260. MetaNetX MNXR69105.